One subsystem of Path2Models BMID000000140853, a genome-scale metabolic model of Solibacter usitatus (strain Ellin6076): 18 reactions and 45 genes.
The model assigns no subsystems; reactions are grouped by the KEGG pathway of their KEGG reaction, so a group may be only a fragment of its pathway. Arrows are two-way because the pipeline did not curate directions.

reaction | equation | compartment | EC | gene rule | PMID
Acetyl-CoA:carbon-dioxide ligase (ADP-forming) | H(+) + malonyl-CoA(5-) + ADP + phosphate <-> acetyl-CoA(4-) + ATP + bicarbonate | intracellular | 6.4.1.2 | Acid_5661 or Acid_7811 or Acid_7812 or Acid_7935 | -
Propanoyl-CoA:carbon-dioxide ligase (ADP-forming) | H(+) + (S)-methylmalonyl-CoA(5-) + ADP + phosphate <-> ATP + bicarbonate + propionyl-CoA(4-) | intracellular | 6.4.1.3 | Acid_1492 | -
(S)-Methylmalonate semialdehyde:NAD+ oxidoreductase (CoA-propanoylating) | CoA + NAD(+) + (S)-methylmalonate semialdehyde <-> NADH(2-) + CO(2) + propionyl-CoA(4-) | intracellular | 1.2.1.27 | Acid_0680 | -
3-Oxopropanoate:NAD+ oxidoreductase (decarboxylating, CoA-acetylating) | CoA + 3-oxopropanoate + NAD(+) <-> NADH(2-) + CO(2) + acetyl-CoA(4-) | intracellular | 1.2.1.-, 1.2.1.18, 1.2.1.27 | Acid_0680 | -
3-Oxopropanoate:NADP+ oxidoreductase (decarboxylating, CoA-acetylating) | CO(2) + acetyl-CoA(4-) + NADPH <-> CoA + 3-oxopropanoate + NADP(+) | intracellular | 1.2.1.-, 1.2.1.18 | Acid_0680 | -
beta-alanine:2-oxoglutarate aminotransferase | 3-oxopropanoate + L-glutamate <-> beta-alanine zwitterion + 2-oxoglutarate | intracellular | 2.6.1.19, 2.6.1.55 | Acid_2435 or MetaCyc_GHSK_2461_MONOMER | -
L-Alanine:3-oxopropanoate aminotransferase | 3-oxopropanoate + L-alanine zwitterion <-> beta-alanine zwitterion + pyruvate | intracellular | 2.6.1.18 | Acid_2435 | -
3-oxopropanoate:NADP+ oxidoreductase (CoA-malonylating) | H(+) + malonyl-CoA(5-) + NADPH <-> CoA + 3-oxopropanoate + NADP(+) | intracellular | 1.2.1.-, 1.2.1.18, 1.2.1.75 | Acid_0680 | -
3-Oxopropanoate:NAD+ oxidoreductase (decarboxylating, CoA-acetylating) | H(+) + NADH(2-) + (R)-methylmalonyl-CoA(5-) <-> CoA + NAD(+) + (S)-methylmalonate semialdehyde | intracellular | 1.2.1.18 | Acid_0680 | -
Propane-1,3-diol:NAD+ 1-oxidoreductase | H(+) + NADH(2-) + propanal <-> propan-1-ol + NAD(+) | intracellular | 1.1.1.1, 1.1.1.202 | MetaCyc_GHSK_1275_MONOMER or MetaCyc_GHSK_1276_MONOMER or MetaCyc_GHSK_1573_MONOMER or MetaCyc_GHSK_2247_MONOMER or MetaCyc_GHSK_2466_MONOMER or MetaCyc_GHSK_2605_MONOMER or MetaCyc_GHSK_2888_MONOMER or MetaCyc_GHSK_3025_MONOMER or MetaCyc_GHSK_3258_MONOMER or MetaCyc_GHSK_3334_MONOMER or MetaCyc_GHSK_4301_MONOMER or MetaCyc_GHSK_4491_MONOMER or MetaCyc_GHSK_4557_MONOMER or MetaCyc_GHSK_4965_MONOMER or MetaCyc_GHSK_5206_MONOMER or MetaCyc_GHSK_5426_MONOMER or MetaCyc_GHSK_5642_MONOMER or MetaCyc_GHSK_5878_MONOMER or MetaCyc_GHSK_6357_MONOMER or MetaCyc_GHSK_7481_MONOMER or MetaCyc_GHSK_7586_MONOMER or MetaCyc_GHSK_7981_MONOMER | -
propanoyl-CoA:phosphate propanoyltransferase | CoA + propanoyl phosphate <-> propionyl-CoA(4-) + phosphate | intracellular | 2.3.1.8, 2.3.1.n10 | Acid_1084 | -
Propionyladenylate:CoA propionyltransferase | H(+) + AMP + propionyl-CoA(4-) <-> CoA + propanoyl-AMP(1-) | intracellular | 6.2.1.1, 6.2.1.17 | Acid_6589 or Acid_7846 or Acid_7927 | -
ATP:propanoate adenylyltransferase | H(+) + ATP + propionate <-> diphosphate(3-) + propanoyl-AMP(1-) | intracellular | 2.8.3.1, 6.2.1.1, 6.2.1.17 | Acid_6589 or Acid_7846 or Acid_7927 | -
ATP:propanoate phosphotransferase | ATP + propionate <-> propanoyl phosphate + ADP | intracellular | 2.7.2.1, 2.7.2.15 | Acid_3041 or Acid_3255 | -
Succinate:CoA ligase (ADP-forming) | ADP + phosphate + succinyl-CoA(5-) <-> CoA + succinate(2-) + ATP | intracellular | 6.2.1.4, 6.2.1.5 | Acid_3377 or Acid_3378 | -
Succinate:CoA ligase (GDP-forming) | H(+) + CoA + succinate(2-) + GTP <-> GDP(2-) + phosphate + succinyl-CoA(5-) | intracellular | 6.2.1.4 | Acid_3377 or Acid_3378 | -
(R)-Methylmalonyl-CoA CoA-carbonylmutase | succinyl-CoA(5-) <-> (R)-methylmalonyl-CoA(5-) | intracellular | 5.4.99.2 | Acid_6471 or Acid_6472 or Acid_6955 or Acid_6956 or Acid_7412 | -
Methylmalonyl-CoA epimerase | (R)-methylmalonyl-CoA(5-) <-> (S)-methylmalonyl-CoA(5-) | intracellular | 5.1.99.1 | Acid_6046 or Acid_6957 | -

Genes: Acid_3377, Acid_3378, Acid_6471, Acid_6472, Acid_6955, Acid_6956, Acid_7412, Acid_6046, Acid_6957, Acid_1492, Acid_0680, Acid_2435, MetaCyc_GHSK_2461_MONOMER, Acid_5661, Acid_7811, Acid_7812, Acid_7935, Acid_1084, Acid_6589, Acid_7846, Acid_7927, Acid_3041, Acid_3255, MetaCyc_GHSK_1275_MONOMER, MetaCyc_GHSK_1276_MONOMER, MetaCyc_GHSK_1573_MONOMER, MetaCyc_GHSK_2247_MONOMER, MetaCyc_GHSK_2466_MONOMER, MetaCyc_GHSK_2605_MONOMER, MetaCyc_GHSK_2888_MONOMER, MetaCyc_GHSK_3025_MONOMER, MetaCyc_GHSK_3258_MONOMER, MetaCyc_GHSK_3334_MONOMER, MetaCyc_GHSK_4301_MONOMER, MetaCyc_GHSK_4491_MONOMER, MetaCyc_GHSK_4557_MONOMER, MetaCyc_GHSK_4965_MONOMER, MetaCyc_GHSK_5206_MONOMER, MetaCyc_GHSK_5426_MONOMER, MetaCyc_GHSK_5642_MONOMER, MetaCyc_GHSK_5878_MONOMER, MetaCyc_GHSK_6357_MONOMER, MetaCyc_GHSK_7481_MONOMER, MetaCyc_GHSK_7586_MONOMER, MetaCyc_GHSK_7981_MONOMER

Subsystem: Propanoate metabolism